GCA_000026225.1 (dienerlab/2026_strain_course): formaldehyde assimilation II (assimilatory RuMP Cycle)
Organism: an organism or community that the file does not name
33 reactions and 13 genes.

- D-fructose-1-phosphate <-> Glycerone-phosphate + D-Glyceraldehyde in the cytosol. D-Fructose 1-phosphate D-glyceraldehyde-3-phosphate-lyase (EC 4.1.2.13), encoded by CU928158_2_2072 or CU928158_2_2714 or CU928158_2_4122.
- D-fructose-1,6-bisphosphate <-> Glycerone-phosphate + Glyceraldehyde3-phosphate in the cytosol. D-fructose-1,6-bisphosphate D-glyceraldehyde-3-phosphate-lyase (glycerone-phosphate-forming) (EC 4.1.2.13), encoded by CU928158_2_2072 or CU928158_2_2714 or CU928158_2_4122.
- Sedoheptulose 1,7-bisphosphate <-> Glycerone-phosphate + D-Erythrose4-phosphate in the cytosol. Sedoheptulose 1,7-bisphosphate D-glyceraldehyde-3-phosphate-lyase (EC 4.1.2.13), encoded by CU928158_2_2072 or CU928158_2_2714 or CU928158_2_4122.
- 1,6-di-O-phosphonato-beta-D-fructofuranose <-> Glycerone-phosphate + Glyceraldehyde3-phosphate in the cytosol. beta-D-fructose-1,6-bisphosphate D-glyceraldehyde-3-phosphate-lyase (glycerone-phosphate-forming) (EC 4.1.2.13), encoded by CU928158_2_2072 or CU928158_2_2714 or CU928158_2_4122.
- D-fructose-6-phosphate + Glyceraldehyde3-phosphate <-> D-Xylulose5-phosphate + D-Erythrose4-phosphate in the cytosol. D-Fructose 6-phosphate:D-glyceraldehyde-3-phosphate glycolaldehyde transferase (EC 2.2.1.1), encoded by CU928158_2_2724 or CU928158_2_655.
- D-Ribulose5-phosphate <-> D-Xylulose5-phosphate in the cytosol. D-Ribulose-5-phosphate 3-epimerase (EC 5.1.3.1), encoded by CU928158_2_3182.
- Glyceraldehyde3-phosphate + Sedoheptulose7-phosphate <-> ribose-5-phosphate + D-Xylulose5-phosphate in the cytosol. Sedoheptulose-7-phosphate:D-glyceraldehyde-3-phosphate glycolaldehyde transferase (EC 2.2.1.1), encoded by CU928158_2_2724 or CU928158_2_655.
- ribose-5-phosphate <-> D-Ribulose5-phosphate in the cytosol. D-ribose-5-phosphate aldose-ketose-isomerase (EC 5.3.1.6), encoded by CU928158_2_2709 or CU928158_2_4049.
- alpha-D-Ribose 5-phosphate <-> D-Ribulose5-phosphate in the cytosol. D-ribose-5-phosphate aldose-ketose-isomerase (EC 5.3.1.6), encoded by CU928158_2_2709 or CU928158_2_4049.
- ribose-5-phosphate + Aminofructose 6-phosphate <-> Sedoheptulose7-phosphate + Iminoerythrose 4-phosphate in the cytosol. sedoheptulose-7-phosphate:D-glyceraldehyde-3-phosphate glycolaldehydetransferase (EC 2.2.1.1), encoded by CU928158_2_2724 or CU928158_2_655.
- Glyceraldehyde3-phosphate + Sedoheptulose7-phosphate <-> D-fructose-6-phosphate + D-Erythrose4-phosphate in the cytosol. sedoheptulose-7-phosphate:D-glyceraldehyde-3-phosphate glyceronetransferase (EC 2.2.1.2), encoded by CU928158_2_397 or CU928158_2_656 or CU928158_2_7.
- ATP + D-fructose-6-phosphate -> H+ + ADP + D-fructose-1,6-bisphosphate in the cytosol. ATP:D-fructose-6-phosphate 1-phosphotransferase (EC 2.7.1.11), encoded by CU928158_2_1255 or CU928158_2_3643.
- CTP + D-fructose-6-phosphate -> H+ + CDP + D-fructose-1,6-bisphosphate in the cytosol. CTP:D-fructose-6-phosphate 1-phosphotransferase (EC 2.7.1.11), encoded by CU928158_2_1255 or CU928158_2_3643.
- UTP + D-fructose-6-phosphate -> H+ + UDP + D-fructose-1,6-bisphosphate in the cytosol. UTP:D-fructose-6-phosphate 1-phosphotransferase (EC 2.7.1.11), encoded by CU928158_2_1255 or CU928158_2_3643.
- ITP + D-fructose-6-phosphate -> H+ + IDP + D-fructose-1,6-bisphosphate in the cytosol. ITP:D-fructose-6-phosphate 1-phosphotransferase (EC 2.7.1.11), encoded by CU928158_2_1255 or CU928158_2_3643.
- Glyceraldehyde3-phosphate + 6-O-phosphonato-beta-D-fructofuranose <-> D-Xylulose5-phosphate + D-Erythrose4-phosphate in the cytosol. beta-D-Fructose 6-phosphate:D-glyceraldehyde-3-phosphate glycolaldehyde transferase (EC 2.2.1.1), encoded by CU928158_2_2724 or CU928158_2_655.
- TPP + D-Xylulose5-phosphate <-> Glyceraldehyde3-phosphate + 2-(1,2-Dihydroxyethyl)-TPP in the cytosol. D-xylulose-5-phosphate:thiamin diphosphate glycolaldehydetransferase (EC 2.2.1.1), encoded by CU928158_2_2724 or CU928158_2_655.
- Glyceraldehyde3-phosphate + Sedoheptulose7-phosphate <-> D-Xylulose5-phosphate + alpha-D-Ribose 5-phosphate in the cytosol. Sedoheptulose-7-phosphate:D-glyceraldehyde-3-phosphate glycolaldehyde transferase (EC 2.2.1.1), encoded by CU928158_2_2724 or CU928158_2_655.
- Aminofructose 6-phosphate + alpha-D-Ribose 5-phosphate <-> Sedoheptulose7-phosphate + Iminoerythrose 4-phosphate in the cytosol. sedoheptulose-7-phosphate:D-glyceraldehyde-3-phosphate glycolaldehydetransferase (EC 2.2.1.1), encoded by CU928158_2_2724 or CU928158_2_655.
- ATP + Sedoheptulose7-phosphate -> H+ + ADP + Sedoheptulose 1,7-bisphosphate in the cytosol. ATP:Sedoheptulose 7-phosphate 1-phosphotransferase (EC 2.7.1.11), encoded by CU928158_2_1255 or CU928158_2_3643.
- CTP + Sedoheptulose7-phosphate -> H+ + CDP + Sedoheptulose 1,7-bisphosphate in the cytosol. CTP:Sedoheptulose 7-phosphate 1-phosphotransferase (EC 2.7.1.11), encoded by CU928158_2_1255 or CU928158_2_3643.
- UTP + Sedoheptulose7-phosphate -> H+ + UDP + Sedoheptulose 1,7-bisphosphate in the cytosol. UTP:Sedoheptulose 7-phosphate 1-phosphotransferase (EC 2.7.1.11), encoded by CU928158_2_1255 or CU928158_2_3643.
- ITP + Sedoheptulose7-phosphate -> H+ + IDP + Sedoheptulose 1,7-bisphosphate in the cytosol. ITP:Sedoheptulose 7-phosphate 1-phosphotransferase (EC 2.7.1.11), encoded by CU928158_2_1255 or CU928158_2_3643.
- TPP + Sedoheptulose7-phosphate <-> ribose-5-phosphate + 2-(1,2-Dihydroxyethyl)-TPP in the cytosol. D-Sedoheptulose-7-phosphate:thiamin diphosphate glycolaldehydetransferase (EC 2.2.1.1), encoded by CU928158_2_2724 or CU928158_2_655.
- TPP + Sedoheptulose7-phosphate <-> 2-(1,2-Dihydroxyethyl)-TPP + alpha-D-Ribose 5-phosphate in the cytosol. D-Sedoheptulose-7-phosphate:thiamin diphosphate glycolaldehydetransferase (EC 2.2.1.1), encoded by CU928158_2_2724 or CU928158_2_655.
- ATP + D-Tagatose 6-phosphate -> H+ + ADP + D-Tagatose 1,6-biphosphate in the cytosol. ATP:D-tagatose-6-phosphate 1-phosphotransferase (EC 2.7.1.11), encoded by CU928158_2_1255 or CU928158_2_3643.
- CTP + D-Tagatose 6-phosphate -> H+ + CDP + D-Tagatose 1,6-biphosphate in the cytosol. CTP:D-Tagatose 6-phosphate 1-phosphotransferase (EC 2.7.1.11), encoded by CU928158_2_1255 or CU928158_2_3643.
- UTP + D-Tagatose 6-phosphate -> H+ + UDP + D-Tagatose 1,6-biphosphate in the cytosol. UTP:D-Tagatose 6-phosphate 1-phosphotransferase (EC 2.7.1.11), encoded by CU928158_2_1255 or CU928158_2_3643.
- ITP + D-Tagatose 6-phosphate -> H+ + IDP + D-Tagatose 1,6-biphosphate in the cytosol. ITP:D-Tagatose 6-phosphate 1-phosphotransferase (EC 2.7.1.11), encoded by CU928158_2_1255 or CU928158_2_3643.
- CTP + 6-O-phosphonato-beta-D-fructofuranose -> H+ + CDP + 1,6-di-O-phosphonato-beta-D-fructofuranose in the cytosol. CTP:D-fructose-6-phosphate 1-phosphotransferase (EC 2.7.1.11), encoded by CU928158_2_1255 or CU928158_2_3643.
- UTP + 6-O-phosphonato-beta-D-fructofuranose -> H+ + UDP + 1,6-di-O-phosphonato-beta-D-fructofuranose in the cytosol. UTP:D-fructose-6-phosphate 1-phosphotransferase (EC 2.7.1.11), encoded by CU928158_2_1255 or CU928158_2_3643.
- ITP + 6-O-phosphonato-beta-D-fructofuranose -> H+ + IDP + 1,6-di-O-phosphonato-beta-D-fructofuranose in the cytosol. ITP:D-fructose-6-phosphate 1-phosphotransferase (EC 2.7.1.11), encoded by CU928158_2_1255 or CU928158_2_3643.
- ATP + 6-O-phosphonato-beta-D-fructofuranose -> H+ + ADP + 1,6-di-O-phosphonato-beta-D-fructofuranose in the cytosol. ATP:D-fructose-6-phosphate 1-phosphotransferase (EC 2.7.1.11), encoded by CU928158_2_1255 or CU928158_2_3643.